Path2Models BMID000000142628: Tryptophan metabolism
Organism: Helicobacter pylori 83
3 reactions and 4 genes.
The model assigns no subsystems; reactions are grouped by the KEGG pathway of their KEGG reaction, so a group may be only a fragment of its pathway. Arrows are two-way because the pipeline did not curate directions.

reaction | equation | compartment | EC | gene rule | PMID
MNXR341_i: Acetyl-CoA:acetyl-CoA C-acetyltransferase | CoA + acetoacetyl-CoA(4-) <-> 2 acetyl-CoA(4-) | intracellular | 2.3.1.16, 2.3.1.9 | HMPREF0462_0751 | -
MNXR46091_i: R02670 | 2 H(+) + 2 hydrogen peroxide + 2 superoxide + Cinnavalininate <-> 2 3-hydroxyanthranilate + 4 dioxygen | intracellular | 1.11.1.21, 1.11.1.6 | HMPREF0462_0524 or HMPREF0462_0533 | -
MNXR55042_i: Indole-3-acetamide amidohydrolase | H2O + indole-3-acetamide <-> NH4(+) + indole-3-acetate | intracellular | 3.5.1.4 | HMPREF0462_0351 | -